5-aminoimidazole ribonucleotide biosynthesis I in an organism or community that the file does not name
Subsystem of Cobra5gb1_test_2_1_04_06 (yanfenfu/model_5G), a genome-scale metabolic model of an organism or community that the file does not name. It holds 4 reactions and 6 genes.

- H2O + 5-phospho-alpha-D-ribose 1-diphosphate + L-glutamine → diphosphate + L-glutamate + 5-phospho-beta-D-ribosyl-amine in the cytoplasm. glutamine phosphoribosyldiphosphate amidotransferase (EC 2.4.2.14), encoded by (METBU_RS0101130) or (METBU_RS0102150).
- ATP + glycine + 5-phospho-beta-D-ribosyl-amine → H+ + phosphate + ADP + 5-phospho-ribosyl-glycineamide in the cytoplasm. phosphoribosylglycinamide synthase (EC 6.3.4.13), encoded by (METBU_RS0108555) or (METBU_RS0102595).
- H2O + ATP + L-glutamine + 5'-phosphoribosyl-N-formylglycineamide → H+ + phosphate + ADP + L-glutamate + 5-phosphoribosyl-N-formylglycineamidine in the cytoplasm. phosphoribosylformylglycinamidine synthase (EC 6.3.5.3), encoded by METBU_RS0103090.
- ATP + 5-phosphoribosyl-N-formylglycineamidine → H+ + phosphate + ADP + 5-amino-1-(5-phospho-D-ribosyl)imidazole in the cytoplasm. phosphoribosylformylglycinamidine cyclo-ligase (EC 6.3.3.1), encoded by METBU_RS0119635.